blankName (saracardoso/Metabolic_Models): Nucleotide metabolism
Organism: Homo sapiens
118 reactions and 159 genes.

reaction | equation | compartment | EC | gene rule | PMID
MAR03965 | dUDP + H2O → dUMP + H+ + Pi | cytosol | 3.6.1.23 | DUT | -
MAR03966 | ATP + H2O → AMP + H+ + PPi | mitochondria | 3.6.1.19 | ITPA | -
MAR03967 | CDP + GDP ⇌ CMP + GTP | cytosol | 2.7.4.14 | CMPK1 | -
MAR03968 | ADP + dUDP → ATP + dUMP | cytosol | 2.7.4.9 | DTYMK | - Closed in the default model.
MAR03999 | ADP + H2O → AMP + H+ + Pi | extracellular | 3.6.1.5 | ENTPD1 or ENTPD3 or ENTPD8 | 11278936 Closed in the default model.
MAR04024 | ADP + CDP ⇌ ATP + CMP | cytosol | 2.7.4.14, 2.7.4.25 | CMPK1 | 10462544, 11912132, 132087, 7581800, 8867780
MAR04026 | ADP + CDP ⇌ ATP + CMP | mitochondria | 2.7.4.14 | CMPK2 | 10462544, 11912132, 132087, 7581800, 8867780
MAR04054 | ATP + thymidine → ADP + dTMP + H+ | cytosol | 2.7.1.21 | TK1 | 1063125, 14519855, 3457791
MAR04061 | H2O + UTP → H+ + Pi + UDP | extracellular | 3.6.1.39, 3.6.1.5 | ENTPD1 or ENTPD3 or ENTPD8 | 15652174, 16752921, 17095758
MAR04083 | adenosine + ATP → ADP + AMP + H+ | mitochondria | - | ADK or DCK | - Closed in the default model.
MAR04136 | GTP + H2O → GDP + H+ + Pi | extracellular | 3.6.5.1, 3.6.5.2, 3.6.5.3, 3.6.5.4, 3.6.5.5, 3.6.5.6 | ENTPD2 or DNM2 or DNM1L or EEF1A2 or DNM1 or ENTPD1 or EFL1 or EEF1A1 or GFM2 or EEF2 or ENTPD3 or GFM1 or CANT1 or TUFM or ENTPD5 or ENTPD8 or ENTPD4 or ENTPD6 or DNM3 | 15652174, 16752921, 17095758
MAR04180 | ATP + cytidine → ADP + CMP + H+ | cytosol | 2.7.1.48 | UCK1 or UCK2 or UCKL1 | 132087, 64250
MAR04185 | ATP + H+ + sulfate → adenylyl sulfate + PPi | cytosol | 2.7.7.4 | PAPSS1 or PAPSS2 | 10679223 Closed in the default model.
MAR04186 | adenylyl sulfate + ATP → ADP + H+ + PAPS | cytosol | 2.7.1.25 | PAPSS1 or PAPSS2 | 10679223, 11931637 Closed in the default model.
MAR04342 | H2O + IDP → H+ + IMP + Pi | extracellular | 3.6.1.5, 3.6.1.6 | ENTPD2 or ENTPD1 or ENTPD3 or CANT1 or ENTPD5 or ENTPD8 or ENTPD4 or ENTPD6 | 15652174, 16752921, 17095758 Closed in the default model.
MAR04344 | 5,6-Dihydrouracil + NAD+ ⇌ H+ + NADH + uracil | cytosol | 1.3.1.1 | - | 1260500
MAR04680 | 2-deoxy-D-ribose-1-phosphate + uracil ⇌ deoxyuridine + Pi | cytosol | 2.4.2.3 | UPP2 or UPP1 | 14038100, 14156740, 6198074, 7838140
MAR04641 | ATP + deoxyuridine → ADP + dUMP + H+ | cytosol | 2.7.1.21 | TK1 | 1063125, 16630572, 3457791
MAR04483 | ATP + thymidine → ADP + dTMP + H+ | mitochondria | 2.7.1.21 | TK2 | 1063125, 14519855, 3457791 Closed in the default model.
MAR04516 | dCDP + H2O → dCMP + H+ + Pi | cytosol | 3.6.1.12 | DCTPP1 | 6121703 Closed in the default model.
MAR04507 | dCMP + H2O → dUMP + NH3 | cytosol | 3.5.4.12 | DCTD | 8448179 Closed in the default model.
MAR08450 | dCDP + dGDP ⇌ dCMP + dGTP | cytosol | 2.7.4.14 | CMPK1 | -
MAR08452 | 2 dCDP ⇌ dCMP + dCTP | cytosol | 2.7.4.14 | CMPK1 | -
MAR08454 | dADP + dCDP ⇌ dATP + dCMP | cytosol | 2.7.4.14 | CMPK1 | -
MAR07160 | 0.3 dATP + 0.2 dCTP + 0.2 dGTP + 0.3 dTTP → DNA + PPi | cytosol | 2.7.7.7 | (POLE4 and POLE3) or (POLD1 and POLD3 and POLD2 and POLD4) or (POLA2 and POLA1) or (POLA2 and POLD1 and POLD3 and POLE2 and POLA1 and POLD2 and POLE4 and POLE3 and POLD4 and POLE) or REV3L or POLQ or POLB or POLI or RFC5 or TENT4A or POLK or POLM or POLN or MYBBP1A or POLG or POLL or POLH or POLG2 | -
MAR07163 | DNA + H2O → 0.3 dAMP + 0.2 dCMP + 0.2 dGMP + 0.3 dTMP + H+ | cytosol | 3.1.11.2 | (RAD1 and RAD9A) or ATRIP or TREX2 or TREX1 | -
MAR07802 | 2 dADP ⇌ dAMP + dATP | cytosol | 2.7.4.3 | AK5 | -
MAR07869 | dADP + UDP ⇌ dATP + UMP | cytosol | 2.7.4.14 | CMPK1 | -
MAR08469 | CDP + dADP ⇌ CMP + dATP | cytosol | 2.7.4.14 | CMPK1 | -
MAR07863 | CDP + UDP ⇌ CTP + UMP | cytosol | 2.7.4.14 | CMPK1 | -
MAR07161 | 0.18 ATP + 0.3 CTP + 0.34 GTP + 0.18 UTP → PPi + RNA | cytosol | 2.7.7.6, 2.7.7.19, 2.7.7.52 | (POLR3G or POLR3GL) and (PAPOLA or PAPOLG or TENT2 or PAPOLB) and (TUT7 or TUT4 or TUT1) and POLR2J and POLR3B and POLR2B and POLR3E and POLR1H and POLR1A and POLR2E and POLRMT and POLR2F and POLR3H and POLR2C and POLR2I and MTPAP and POLR1B and POLR3F and POLR1E and POLR2D and POLR2K and POLR3A and POLR3K and POLR2H and POLR2G and POLR3D and POLR1C and POLR2L and POLR2A and POLR3C and POLR1D | - Closed in the default model.
MAR07164 | H2O + RNA → 0.18 AMP + 0.3 CMP + 0.34 GMP + H+ + 0.18 UMP | cytosol | 3.1.11.2 | (RAD1 and RAD9A) or ATRIP or TREX2 or TREX1 | -
MAR07865 | 2 UDP ⇌ UMP + UTP | cytosol | 2.7.4.14 | CMPK1 | -
MAR07867 | GDP + UDP ⇌ GTP + UMP | cytosol | 2.7.4.14 | CMPK1 | -
MAR07871 | dCDP + UDP ⇌ dCTP + UMP | cytosol | 2.7.4.14 | CMPK1 | -
MAR08471 | CDP + dCDP ⇌ CMP + dCTP | cytosol | 2.7.4.14 | CMPK1 | -
MAR07873 | dGDP + UDP ⇌ dGTP + UMP | cytosol | 2.7.4.14 | CMPK1 | -
MAR08448 | CDP + dGDP ⇌ CMP + dGTP | cytosol | 2.7.4.14 | CMPK1 | -
MAR08456 | dCDP + UDP ⇌ dCMP + UTP | cytosol | 2.7.4.14 | CMPK1 | -
MAR08463 | CDP + dCDP ⇌ CTP + dCMP | cytosol | 2.7.4.14 | CMPK1 | -
MAR08465 | 2 CDP ⇌ CMP + CTP | cytosol | 2.7.4.14 | CMPK1 | -
MAR08467 | CDP + UDP ⇌ CMP + UTP | cytosol | 2.7.4.14 | CMPK1 | -
MAR04601 | ATP + deoxyguanosine → ADP + dGMP + H+ | mitochondria | 2.7.1.113 | DGUOK | 15748706
MAR08481 | dADP + dGDP ⇌ dATP + dGMP | mitochondria | - | - | -
MAR04633 | ATP + deoxyadenosine → ADP + dAMP + H+ | cytosol | 2.7.1.76 | ADA | 11812127, 202960 Closed in the default model.
MAR04806 | 10-formyl-THF + GAR → H+ + N-formyl-GAR + THF | cytosol | 2.1.2.2 | GART | 11381136, 4084560, 9265631
MAR05394 | guanosine + H2O → NH3 + xanthosine | cytosol | 3.5.4.15 | - | 10348987, 14725335
MAR07162 | 0.18 ADP + 0.3 CDP + 0.34 GDP + 0.18 UDP → Pi + RNA | cytosol | 2.7.7.8 | (POLR3G or POLR3GL) and (PAPOLA or PAPOLG or TENT2 or PAPOLB) and (TUT7 or TUT4 or TUT1) and POLR2J and POLR3B and POLR2B and POLR3E and POLR1H and POLR1A and POLR2E and POLRMT and POLR2F and POLR3H and POLR2C and POLR2I and MTPAP and POLR1B and POLR3F and POLR1E and POLR2D and POLR2K and POLR3A and POLR3K and POLR2H and POLR2G and POLR3D and POLR1C and POLR2L and POLR2A and POLR3C and POLR1D | -
MAR07713 | AMP + H2O → adenosine + Pi | lysosome | 3.1.3.5 | NT5C2 or NT5C1A or NT5C3A or NT5C or NT5E or NT5C3B or NT5C1B or NT5M or NT5C1B-RDH14 | - Closed in the default model.
MAR07716 | H2O + UMP → Pi + uridine | lysosome | 3.1.3.5 | NT5C2 or NT5C1A or NT5C3A or NT5C or NT5E or NT5C3B or NT5C1B or NT5M or NT5C1B-RDH14 | - Closed in the default model.
MAR07721 | CMP + H2O → cytidine + Pi | lysosome | 3.1.3.5 | NT5C2 or NT5C1A or NT5C3A or NT5C or NT5E or NT5C3B or NT5C1B or NT5M or NT5C1B-RDH14 | - Closed in the default model.
MAR07725 | dTMP + H2O → Pi + thymidine | lysosome | 3.1.3.- | NT5C2 or NT5C1A or NT5C3A or NT5C or NT5E or NT5C3B or NT5C1B or NT5M or NT5C1B-RDH14 | - Closed in the default model.
MAR07728 | GMP + H2O → guanosine + Pi | lysosome | 3.1.3.5 | NT5C2 or NT5C1A or NT5C3A or NT5C or NT5E or NT5C3B or NT5C1B or NT5M or NT5C1B-RDH14 | - Closed in the default model.
MAR07800 | ADP + GDP ⇌ AMP + GTP | cytosol | 2.7.4.3 | AK5 | -
MAR07801 | ADP + GDP ⇌ AMP + GTP | mitochondria | 2.7.4.10 | AK3 | -
MAR07866 | 2 UDP ⇌ UMP + UTP | nucleus | 2.7.4.14 | CMPK1 | -
MAR07864 | CDP + UDP ⇌ CTP + UMP | nucleus | 2.7.4.14 | CMPK1 | -
MAR07885 | ADP + CTP → ATP + CDP | nucleus | 2.7.4.6 | NME1-NME2 or NME1 or NME2 | - Closed in the default model.
MAR08449 | CDP + dGDP ⇌ CMP + dGTP | nucleus | 2.7.4.14 | CMPK1 | -
MAR07874 | dGDP + UDP ⇌ dGTP + UMP | nucleus | 2.7.4.14 | CMPK1 | -
MAR07888 | ADP + dGTP → ATP + dGDP | nucleus | 2.7.4.6 | NME1-NME2 or NME1 or NME2 | - Closed in the default model.
MAR08451 | dCDP + dGDP ⇌ dCMP + dGTP | nucleus | 2.7.4.14 | CMPK1 | -
MAR08453 | 2 dCDP ⇌ dCMP + dCTP | nucleus | 2.7.4.14 | CMPK1 | -
MAR08455 | dADP + dCDP ⇌ dATP + dCMP | nucleus | 2.7.4.14 | CMPK1 | -
MAR07870 | dADP + UDP ⇌ dATP + UMP | nucleus | 2.7.4.14 | CMPK1 | -
MAR07892 | ADP + dATP → ATP + dADP | nucleus | 2.7.4.6 | NME1-NME2 or NME1 or NME2 | - Closed in the default model.
MAR08470 | CDP + dADP ⇌ CMP + dATP | nucleus | 2.7.4.14 | CMPK1 | -
MAR07868 | GDP + UDP ⇌ GTP + UMP | nucleus | 2.7.4.14 | CMPK1 | -
MAR07872 | dCDP + UDP ⇌ dCTP + UMP | nucleus | 2.7.4.14 | CMPK1 | -
MAR07891 | ADP + dCTP → ATP + dCDP | nucleus | 2.7.4.6 | NME1-NME2 or NME1 or NME2 | - Closed in the default model.
MAR08457 | dCDP + UDP ⇌ dCMP + UTP | nucleus | 2.7.4.14 | CMPK1 | -
MAR08459 | ADP + dCDP ⇌ ATP + dCMP | nucleus | 2.7.4.14 | CMPK1 | -
MAR08460 | CDP + dCDP ⇌ CTP + dCMP | nucleus | 2.7.4.14 | CMPK1 | -
MAR08466 | 2 CDP ⇌ CMP + CTP | nucleus | 2.7.4.14 | CMPK1 | -
MAR08462 | dCDP + GDP ⇌ dCMP + GTP | nucleus | 2.7.4.14 | CMPK1 | -
MAR08478 | ADP + dCMP + H+ ⇌ ATP + deoxycytidine | nucleus | 2.7.1.74 | DCK | -
MAR08480 | deoxycytidine + H2O → deoxyuridine + NH3 | nucleus | 3.5.4.5 | AICDA | - Closed in the default model.
MAR08479 | dCMP + H+ + UDP → deoxycytidine + UTP | nucleus | 2.7.1.74 | DCK | - Closed in the default model.
MAR07884 | ADP + UTP → ATP + UDP | nucleus | 2.7.4.6 | NME1-NME2 or NME1 or NME2 | - Closed in the default model.
MAR08468 | CDP + UDP ⇌ CMP + UTP | nucleus | 2.7.4.14 | CMPK1 | -
MAR08472 | CDP + dCDP ⇌ CMP + dCTP | nucleus | 2.7.4.14 | CMPK1 | -
MAR07876 | ADP + UDP ⇌ ATP + UMP | nucleus | 2.7.4.14 | CMPK1 | -
MAR08458 | ADP + CDP ⇌ ATP + CMP | nucleus | 2.7.4.14 | CMPK1 | -
MAR08464 | CDP + GDP ⇌ CMP + GTP | nucleus | 2.7.4.14 | CMPK1 | -
MAR07875 | ADP + UDP ⇌ ATP + UMP | mitochondria | 2.7.4.14 | CMPK2 | -
MAR07717 | H2O + UMP → Pi + uridine | mitochondria | - | NT5C2 or NT5C1A or NT5C3A or NT5C or NT5E or NT5C3B or NT5C1B or NT5M or NT5C1B-RDH14 | -
MAR07878 | ADP + dITP → ATP + dIDP | cytosol | 2.7.4.6 | NME1-NME2 or NME3 or NME4 or NME5 or NME7 or NME6 or NME1 or NME2 | - Closed in the default model.
MAR07879 | dITP + H2O → dIMP + H+ + PPi | cytosol | 3.6.1.19 | ITPA | -
MAR07880 | dIMP + H2O → deoxyinosine + Pi | cytosol | 3.1.3.- | NT5C | -
MAR07881 | ADP + dITP → ATP + dIDP | nucleus | 2.7.4.6 | NME1-NME2 or NME1 or NME2 | - Closed in the default model.
MAR07882 | ADP + GTP → ATP + GDP | nucleus | 2.7.4.6 | NME1-NME2 or NME1 or NME2 | - Closed in the default model.
MAR07883 | ADP + UTP ⇌ ATP + UDP | mitochondria | 2.7.4.6 | NME1-NME2 or NME3 or NME4 or NME5 or NME7 or AK9 or NME6 or NME1 or NME2 | -
MAR07886 | ADP + dTTP ⇌ ATP + dTDP | mitochondria | 2.7.4.6 | NME1-NME2 or NME3 or NME4 or NME5 or NME7 or AK9 or NME6 or NME1 or NME2 | -
MAR07887 | ADP + dTTP → ATP + dTDP | nucleus | 2.7.4.6 | NME1-NME2 or NME1 or NME2 | - Closed in the default model.
MAR07889 | ADP + dUTP → ATP + dUDP | nucleus | 2.7.4.6 | NME1-NME2 or NME1 or NME2 | - Closed in the default model.
MAR07890 | ADP + dCTP ⇌ ATP + dCDP | mitochondria | 2.7.4.6 | NME1-NME2 or NME3 or NME4 or NME5 or NME7 or AK9 or NME6 or NME1 or NME2 | -
MAR07893 | ADP + ITP → ATP + IDP | nucleus | 2.7.4.6 | NME1-NME2 or NME1 or NME2 | - Closed in the default model.
MAR08083 | cGMP + H2O → GMP + H+ | nucleus | 3.1.4.35 | PDE4A or PDE8A or PDE6C or PDE4C or PDE10A or PDE8B or PDE4D or PDE1A or PDE1B or PDE11A or PDE6A or PDE6B or IL18BP or PDE5A or PDE6H or PDE3B or PDE1C or PDE6D or PDE9A or PDE7B or PDE3A or PDE4B or PDE6G or PDE2A or PDE7A | - Closed in the default model.
MAR08085 | cGMP + H2O → GMP + H+ | Golgi apparatus | 3.1.4.17 | PDE4A or PDE8A or PDE6C or PDE4C or PDE10A or PDE8B or PDE4D or PDE1A or PDE1B or PDE11A or PDE6A or PDE6B or IL18BP or PDE5A or PDE6H or PDE3B or PDE1C or PDE6D or PDE9A or PDE7B or PDE3A or PDE4B or PDE6G or PDE2A or PDE7A | - Closed in the default model.
MAR08087 | cAMP + H2O → AMP + H+ | Golgi apparatus | 3.1.4.17 | PDE4A or PDE8A or PDE6C or PDE4C or PDE10A or PDE8B or PDE4D or PDE1A or PDE1B or PDE11A or PDE6A or PDE6B or IL18BP or PDE5A or PDE6H or PDE3B or PDE1C or PDE6D or PDE9A or PDE7B or PDE3A or PDE4B or PDE6G or PDE2A or PDE7A | - Closed in the default model.
MAR08443 | ADP-glucose + H2O → AMP + glucose-1-phosphate + 2 H+ | cytosol | 3.6.1.13 | NUDT5 or ADPRM or NUDT9 | - Closed in the default model.
MAR08444 | ADP-mannose + H2O → AMP + 2 H+ + mannose-1-phosphate | cytosol | 3.6.1.13 | NUDT5 or ADPRM or NUDT9 | - Closed in the default model.
MAR08445 | ATP + cytidine → ADP + CMP + H+ | mitochondria | - | UCK1 or UCK2 or UCKL1 | -
MAR08446 | cytidine + H2O → NH3 + uridine | nucleus | 3.5.4.5 | AICDA | - Closed in the default model.
MAR08461 | dCDP + GDP → dCMP + GTP | cytosol | 2.7.4.3 | AK5 | - Closed in the default model.
MAR08473 | deoxyadenosine + H2O → deoxyinosine + NH3 | extracellular | 3.5.4.4 | ADA | - Closed in the default model.
MAR08474 | ATP + 2 H2O → AMP + 2 H+ + 2 Pi | extracellular | 3.6.1.5, 3.6.1.6, 3.6.1.42 | ENTPD2 or ENTPD1 or ENTPD3 or CANT1 or ENTPD5 or ENTPD8 or ENTPD4 or ENTPD6 | - Closed in the default model.
MAR08477 | ADP + dCMP + H+ → ATP + deoxycytidine | mitochondria | - | DCK | - Closed in the default model.
MAR08482 | H+ + NADPH + oxidized thioredoxin → NADP+ + thioredoxin | mitochondria | 1.8.1.9 | TXNRD2 or TXNRD3 or TXNRD1 | - Closed in the default model.
MAR08483 | dUTP + H2O → dUMP + H+ + PPi | nucleus | 3.6.1.23 | DUT | -
MAR08485 | H2O + UDP → H+ + Pi + UMP | Golgi apparatus | 3.6.1.6 | CANT1 or ENTPD4 or ENTPD6 | -
MAR08486 | adenosine + Pi ⇌ adenine + ribose-1-phosphate | cytosol | 2.4.2.1 | PNP | -
MAR08487 | H2O + UMP → Pi + uridine | extracellular | 3.1.3.5 | NT5C3A or NT5E | -
MAR08488 | H2O + XTP → H+ + PPi + xanthosine-5-phosphate | cytosol | 3.6.1.19 | ITPA | -
MAR08489 | H2O + ITP → H+ + IMP + PPi | cytosol | 3.6.1.19 | ITPA | -
MAR04640 | ATP + dUMP → ADP + dUDP | mitochondria | 2.7.4.4, 2.7.4.9 | DTYMK | 13363863, 13363863
MAR06625 | ATP + deoxyuridine → ADP + dUMP + H+ | mitochondria | 2.7.1.21 | TK2 | - Closed in the default model.
MAR06626 | dUMP + H2O → deoxyuridine + Pi | mitochondria | 3.1.3.- | NT5C or NT5M | - Closed in the default model.